One subsystem of KBase model GCF_000012925.1, a genome-scale metabolic model of Geobacter metallireducens GS-15: 3 reactions and 2 genes.
The model file names no subsystems; reactions are grouped by the subsystem or pathway that their identifiers have in BiGG, VMH, KEGG or MetaCyc, so a group may be only a fragment of its pathway.

1. UTP:alpha-D-glucose-1-phosphate uridylyltransferase, EC 2.7.7.9
   UTP + Glucose-1-phosphate <=> PPi + UDP-glucose  (cytosol)
   Genes: GMET_RS05810
   KEGG R00289

2. D-Galacturonate aldose-ketose-isomerase, EC 5.3.1.12
   D-Galacturonate <=> D-Tagaturonate  (cytosol)
   Genes: GMET_RS02255
   KEGG R01983

3. D-glucuronate aldose-ketose-isomerase, EC 5.3.1.12
   Glucuronate <=> D-Fructuronate  (cytosol)
   Genes: GMET_RS02255
   KEGG R01482

Genes: GMET_RS05810, GMET_RS02255

Subsystem: Pentose and glucuronate interconversions